One subsystem of AGORA2 Escherichia coli H263, a genome-scale metabolic model of Escherichia coli H263, version 2.01: 45 reactions and 75 genes.

- 1-Pyrroline-4-hydroxy-2-carboxylate + H2O + H+ ⇌ 2,5-Dioxopentanoate + Ammonium in the cytosol. 1-Pyrroline-4-hydroxy-2-carboxylate aminohydrolase (decyclizing) (EC 3.5.4.22), encoded by ERLG_RS23195.
- 5-Deoxyadenosine + H2O → 5-deoxyribose + Adenine in the cytosol. 5-deoxyadenosine nuclosidase, no gene assigned.
- trans-Aconitate + S-Adenosyl-L-methionine → E-3-carboxy-2-pentenedioate 6-methyl ester + S-Adenosyl-L-homocysteine in the cytosol. Trans-aconitate methyltransferase (EC 2.1.1.144), encoded by WP_001286588.1 or ERLG_RS14490.
- S-Adenosyl-L-methionine + [Myeline basic protein] L-arginine ⇌ S-Adenosyl-L-homocysteine + H+ + [Myeline basic protein] N(omega)-methyl-L-arginine in the cytosol. S-Adenosyl-L-methionine:[myelin-basic-protein]-arginine N-omega methyltransferase, encoded by WP_000096034.1.
- N(2)-acetyl-L-ornithine + 2-Oxoglutarate ⇌ 2-acetamido-5-oxopentanoate + L-glutamate in the cytosol. acetylornithine transaminase (EC 2.6.1.11), encoded by 656390.3.4502_7.peg.
- ATP + L-glutamate → ADP + L-Glutamate 5-phosphate in the cytosol. glutamate 5-kinase (EC 2.7.2.11), encoded by 656390.3.59.peg.
- L-Glutamate 5-phosphate + H+ + NADPH ⇌ L-Glutamate 5-semialdehyde + NADP+ + phosphate in the cytosol. Glutamate-5-semialdehyde dehydrogenase, reversible (EC 1.2.1.41), encoded by ERLG_RS23795.
- N(2)-acetyl-L-ornithine + L-glutamate ⇌ N-acetyl-L-glutamate(2-) + Ornithine in the cytosol. ornithine transacetylase (EC 2.3.1.35), encoded by 656390.3.4503_17.peg.
- N-acetyl-L-glutamate(2-) + ATP → N-acetyl-L-gamma-glutamyl phosphate(3-) + ADP in the cytosol. acetylglutamate kinase (EC 2.7.2.8), encoded by (WP_001295507.1 or ERLG_RS03225) or (WP_001295507.1 or ERLG_RS03225).
- 4-Aminobutanoate + L-arginine ⇌ 4-Guanidinobutanoate + Ornithine in the cytosol. L-Arginine:glycine amidinotransferase, encoded by ERLG_RS21415 or ERLG_RS09850 or ERLG_RS07495 or ERLG_RS03165.
- 4-Guanidinobutanoate + H2O ⇌ 4-Aminobutanoate + Urea in the cytosol. 4-Guanidinobutanoate amidinohydrolase, encoded by ERLG_RS23470 or WP_000069181.1.
- S-Adenosyl-L-methionine + H+ → S-Adenosylmethioninamine + CO2 in the cytosol. Adenosylmethionine Decarboxylase (EC 4.1.1.50), encoded by ERLG_RS06930.
- Allophanate + H2O + 3 H+ → 2 CO2 + 2 Ammonium in the cytosol. allophanate hydrolase (EC 3.5.1.54), encoded by ERLG_RS21935 and ERLG_RS21940.
- 4-Guanidinobutanamide + H2O → 4-Guanidinobutanoate + Ammonium in the cytosol. amidase (EC 3.5.1.4), encoded by ERLG_RS23905.
- H2O + 2-Phenylacetamide → Ammonium + phenylacetate in the cytosol. amidase (EC 3.5.1.4), encoded by ERLG_RS23905.
- Acetamide + H2O → Acetate + Ammonium in the cytosol. amidase (EC 3.5.1.4), encoded by ERLG_RS23905.
- Acrylamide + H2O → acrylate + Ammonium in the cytosol. amidase (EC 3.5.1.4), encoded by ERLG_RS23905.
- L-arginine + H2O → L-citrulline + Ammonium in the cytosol. Arginine deiminase (EC 3.5.3.6), encoded by (ERLG_RS08405 or WP_001346533.1) or (WP_001346533.1 or ERLG_RS08405).
- L-arginine + H+ → agmatinium(2+) + CO2 in the cytosol. arginine decarboxylase (EC 4.1.1.19), encoded by ERLG_RS03955 or ERLG_RS17345 or (WP_001295380.1 or WP_000978670.1 or ERLG_RS09045 or WP_000671168.1).
- agmatinium(2+) + H2O → Putrescine + Urea in the cytosol. agmatinase (EC 3.5.3.11), encoded by ERLG_RS17335 or WP_000105562.1.
- Putrescine + Spermidine ⇌ trimethylenediaminium + Homospermidine in the cytosol. Spermidine:putrescine 4-aminobutyltransferase, encoded by ERLG_RS03105 or WP_000197200.1.
- 2 Putrescine ⇌ Homospermidine + Ammonium in the cytosol. Putrescine:putrescine 4-aminobutyltransferase (ammonia-forming), encoded by WP_000197200.1 or ERLG_RS03105.
- 2-Oxoglutarate + Putrescine → 4-Aminobutanal + L-glutamate in the cytosol. Putrescine Transaminase (EC 2.6.1.29), encoded by ERLG_RS18820 or WP_001297164.1.
- L-arginine ⇌ D-arginine in the cytosol. Arginine racemase, encoded by ERLG_RS10330 or ERLG_RS01590.
- L-arginine + Succinyl-CoA → CoA + H+ + N2-Succinyl-L-arginine in the cytosol. Arginine succinyltransferase (EC 2.3.1.109), encoded by ERLG_RS13525 or WP_000989442.1.
- 2 H2O + 2 H+ + N2-Succinyl-L-arginine → CO2 + 2 Ammonium + N2-Succinyl-L-ornithine in the cytosol. Succinylarginine dihydrolase (EC 2.6.1.69), encoded by (ERLG_RS13540 or WP_000994978.1) or (ERLG_RS08405 or WP_001346533.1).
- ATP + CO2 + Ammonium ⇌ ADP + Carbamoyl phosphate + 2 H+ in the cytosol. Carbamate kinase (EC 2.7.2.2), encoded by WP_000037984.1 or WP_000661611.1 or ERLG_RS22670 or WP_000855406.1 or ERLG_RS01715 or ERLG_RS23550 or WP_000428628.1 or ERLG_RS08410 or WP_000240546.1.
- N(2)-acetyl-L-ornithine + Carbamoyl phosphate → N-Acetyl-L-citrulline + phosphate in the cytosol. N-acetylornithine carbamoyltransferase (EC 2.1.3.9), encoded by WP_001088081.1 or WP_000098592.1 or ERLG_RS17325 or ERLG_RS01740 or ERLG_RS09845 or WP_000087293.1.
- creatinine + H2O + H+ ⇌ N-Methylhydantoin + Ammonium in the cytosol. Creatinine iminohydrolase, encoded by ERLG_RS00865 or WP_001176294.1.
- 4-hydroxy-2-oxoglutarate(2-) ⇌ glyoxylate + Pyruvate in the cytosol. 2-dehydro-3-deoxy-phosphogluconate aldolase (EC 4.1.2.14), encoded by (ERLG_RS13030 and ERLG_RS13030) or ERLG_RS13030.
- gamma-glutamyl-gamma-butyraldehyde + H2O + NADP+ ⇌ gamma-glutamyl-gamma aminobutyric acid + 2 H+ + NADPH in the cytosol. gamma-glutamyl-gamma aminobutyric acid dehydrogenase (EC 1.2.1.-), encoded by WP_001289178.1 or ERLG_RS04845 or WP_000799949.1.
- gamma-glutamyl-gamma-butyraldehyde + H2O + NAD+ ⇌ gamma-glutamyl-gamma aminobutyric acid + 2 H+ + NADH in the cytosol. Gamma-glutamyl-gamma aminobutyric acid dehydrogenase, NAD (EC 1.2.1.-), encoded by WP_000799949.1 or WP_001289178.1 or ERLG_RS04845.
- 5-Methylthioadenosine + H2O → 5-Methylthio-D-ribose + Adenine in the cytosol. methylthioadenosine nucleosidase (EC 3.2.2.16), encoded by ERLG_RS06745 and ERLG_RS06745.
- 5-Methylthio-D-ribose + ATP → 5-Methylthio-5-deoxy-D-ribose 1-phosphate + ADP + H+ in the cytosol. 5-methylthioribose kinase (EC 2.7.1.100), encoded by ERLG_RS08055 or WP_000132325.1.
- 5-Methylthio-5-deoxy-D-ribose 1-phosphate ⇌ 5-Methylthio-5-deoxy-D-ribulose 1-phosphate in the cytosol. 5-Methylthioribose-1-Phosphate Isomerase (EC 5.3.1.23), encoded by ERLG_RS08050 or WP_001022015.1.
- NADP+ + L-proline ⇌ 1-Pyrroline-5-carboxylate + 2 H+ + NADPH in the cytosol. L-ProlineNADP+ 5-oxidoreductase (EC 1.5.1.2), encoded by WP_001331506.1 or ERLG_RS23330.
- NAD+ + L-proline → 1-Pyrroline-5-carboxylate + 2 H+ + NADH in the cytosol. L-ProlineNAD+ 5-Oxidoreductase (EC 1.5.1.2, 1.5.99.8), encoded by WP_001331506.1 or ERLG_RS23330.
- FAD + L-proline → 1-Pyrroline-5-carboxylate + FADH2 + H+ in the cytosol. Proline Dehydrogenase (EC 1.5.-.-, 1.5.99.8), encoded by ERLG_RS20495.
- trans-4-hydroxy-L-proline + FAD ⇌ L-1-Pyrroline-3-hydroxy-5-carboxylate + FADH2 + H+ in the cytosol. Proline dehydrogenase (trans-4-Hydroxy-L-proline) (EC 1.5.99.8), encoded by ERLG_RS20495.
- H2O + NAD+ + N2-Succinyl-L-glutamate 5-semialdehyde → 2 H+ + NADH + N2-Succinyl-L-glutamate in the cytosol. Succinylglutamic semialdehyde dehydrogenase (EC 1.2.1.71), encoded by ERLG_RS13530.
- H2O + N2-Succinyl-L-glutamate → L-glutamate + Succinate in the cytosol. Succinylglutamate desuccinylase (EC 3.5.1.96), encoded by (WP_000368521.1 or ERLG_RS13545) or (WP_000368521.1 or ERLG_RS13545).
- Glutathionylspermidine + H2O → Reduced glutathione + Spermidine in the cytosol. Glutathionylspermidine amidase (EC 3.5.1.78), encoded by ERLG_RS18345.
- ATP + Reduced glutathione + Spermidine → ADP + Glutathionylspermidine + H+ + phosphate in the cytosol. Glutathionylspermidine synthetase (EC 6.3.1.8), encoded by ERLG_RS18345.
- Acetyl-CoA + Spermidine → N(1)-acetylspermidinium(2+) + CoA + H+ in the cytosol. Spermidine acetyltransferase (EC 2.3.1.57), encoded by ERLG_RS14320 or WP_001138584.1.
- Acetyl-CoA + Spermidine → CoA + H+ + N(8)-acetylspermidinium(2+) in the cytosol. Spermidine acetyltransferase (N8) (EC 2.3.1.57, 2.6.1.29), encoded by WP_001138584.1 or ERLG_RS14320.

Genes: ERLG_RS23195, ERLG_RS23470, WP_000069181.1, WP_001295507.1, ERLG_RS03225, WP_001088081.1, WP_000098592.1, ERLG_RS17325, ERLG_RS01740, ERLG_RS09845, WP_000087293.1, WP_001286588.1, ERLG_RS14490, 656390.3.4502_7.peg, ERLG_RS06930, ERLG_RS17335, WP_000105562.1, ERLG_RS21935, ERLG_RS21940, ERLG_RS23905, ERLG_RS21415, ERLG_RS09850, ERLG_RS07495, ERLG_RS03165, ERLG_RS08405, WP_001346533.1, ERLG_RS03955, ERLG_RS17345, WP_001295380.1, WP_000978670.1, ERLG_RS09045, WP_000671168.1, ERLG_RS10330, ERLG_RS01590, ERLG_RS13525, WP_000989442.1, WP_000037984.1, WP_000661611.1, ERLG_RS22670, WP_000855406.1, ERLG_RS01715, ERLG_RS23550, WP_000428628.1, ERLG_RS08410, WP_000240546.1, ERLG_RS00865, WP_001176294.1, ERLG_RS13030, ERLG_RS23795, WP_001289178.1, ERLG_RS04845, WP_000799949.1, 656390.3.59.peg, ERLG_RS18345, WP_000096034.1, ERLG_RS06745, ERLG_RS08050, WP_001022015.1, ERLG_RS08055, WP_000132325.1, 656390.3.4503_17.peg, WP_001331506.1, ERLG_RS23330, ERLG_RS20495, ERLG_RS03105, WP_000197200.1, ERLG_RS18820, WP_001297164.1, ERLG_RS13540, WP_000994978.1, WP_000368521.1, ERLG_RS13545, ERLG_RS13530, ERLG_RS14320, WP_001138584.1

Subsystem: Arginine and proline metabolism